One subsystem of 1496.2126.PATRIC.KEGGprot.bhi (csbl/cdifficile_diet_interactions), a genome-scale metabolic model of an organism or community that the file does not name: 7 reactions and 4 genes.
The model file names no subsystems; reactions are grouped by the subsystem or pathway that their identifiers have in BiGG, VMH, KEGG or MetaCyc, so a group may be only a fragment of its pathway.
Gene identifiers with a prefix, such as mgy:MGMSRv2__3679, appear to be sequence matches in KEGG and can belong to other species.

1. 4-carboxymethylenebut-2-en-4-olide lactonohydrolase, EC 3.1.1.45
   trans-4-Carboxymethylenebut-2-en-4-olide + H2O ⇌ Maleylacetate + H+  (cytosol)
   Genes: mgy:MGMSRv2__3679 or pla:Plav_2252

2. 4-Carboxymethylenebut-2-en-4-olide lactonohydrolase, EC 3.1.1.45
   4-Carboxymethylenebut-2-en-4-olide + H2O ⇌ H+ + Maleylacetate  (cytosol)
   Genes: mgy:MGMSRv2__3679 or pla:Plav_2252

3. 4-carboxymethylenebut-2-en-4-olide lactonohydrolase, EC 3.1.1.45
   2,5-Dichloro-carboxymethylenebut-2-en-4-olide + H2O → 2,5-Dichloro-4-oxohex-2-enedioate + H+  (cytosol)
   Genes: mgy:MGMSRv2__3679 or pla:Plav_2252

4. 2,3,5-trichlorodienelactone lactonohydrolase, EC 3.1.1.45
   2,3,5-Trichlorodienelactone + H2O → 2,3,5-Trichloromaleylacetate + H+  (cytosol)
   Genes: mgy:MGMSRv2__3679 or pla:Plav_2252

5. Chloroacetic acid halidohydrolase, EC 3.8.1.2, 3.8.1.3
   H2O + Chloroacetic acid ⇌ Cl- + H+ + Glycolate  (cytosol)
   Genes: cdf:CD630_17350

6. rxn03691, EC 5.5.1.1
   3-Chloro-cis,cis-muconate + H+ ⇌ Protoanemonin + CO2 + Cl-  (cytosol)
   Genes: bkw:BkAM31D_16425

7. Protoanemonin lactonohydrolase, EC 3.1.1.45
   Protoanemonin + H2O ⇌ cis-Acetylacrylate + H+  (cytosol)
   Genes: mgy:MGMSRv2__3679 or pla:Plav_2252

Genes: mgy:MGMSRv2__3679, pla:Plav_2252, cdf:CD630_17350, bkw:BkAM31D_16425

Subsystem: Chlorocyclohexane and chlorobenzene degradation